AGORA2 Bacillus cereus ISP2954: Aminosugar metabolism
Organism: Bacillus cereus ISP2954
13 reactions and 30 genes.

- N-acetyl-D-glucosamine 6-phosphate(2-) <-> N-Acetyl-D-glucosamine 1-phosphate in the cytosol. Phosphoacetylglucosamine Mutase (EC 5.4.2.3), encoded by IGU_RS22385 or WP_001046079.1. MetaNetX MNXR95250.
- N-Acetyl-D-glucosamine 1-phosphate + H+ + UTP -> Diphosphate + UDP-N-acetyl-alpha-D-glucosamine(2-) in the cytosol. UDP-N-Acetylglucosamine Diphosphorylase (EC 2.7.7.23), encoded by 1053215.3.39_5_4.peg. MetaNetX MNXR105033.
- UDP-N-acetyl-alpha-D-glucosamine(2-) <-> UDP-N-acetyl-D-mannosamine in the cytosol. UDP-N-acetylglucosamine 2-epimerase (EC 5.1.3.14), encoded by WP_000140145.1 or IGU_RS29295. MetaNetX MNXR55976.
- UDP-N-acetyl-D-mannosamine + Undecaprenyl diphospho N-acetyl-glucosamine <-> N-Acetyl-beta-D-mannosaminyl-1,4-N-acetyl-D- glucosaminyldiphosphoundecaprenol + H+ + UDP in the cytosol. beta-1,4-N-acetylmannosaminyltransferase (EC 2.4.1.187), encoded by IGU_RS16850 or IGU_RS30415. MetaNetX MNXR71097.
- H2O + 2 NAD+ + UDP-N-acetyl-D-mannosamine -> 3 H+ + 2 NADH + UDP-N-acetyl-D-mannosaminouronate in the cytosol. UDP-N-acetyl-D-mannosamine oxidoreductase (EC 1.1.1.336), encoded by WP_001088932.1. MetaNetX MNXR55975.
- H2O + UDP-N-acetyl-alpha-D-glucosamine(2-) <-> N-acetyl-D-mannosamine + H+ + UDP in the cytosol. UDP-N-acetyl-D-glucosamine 2-epimerase (Hydrolysis) (EC 3.2.1.183, 5.1.3.14, 5.1.3.7), encoded by IGU_RS29295 or WP_000140145.1. KEGG R00414; MetaNetX MNXR105025.
- UDP-N-acetyl-alpha-D-glucosamine(2-) <-> UDP-N-acetyl-D-galactosamine(2-) in the cytosol. UDP-N-Acetylglucosamine 4-Epimerase (EC 5.1.3.7), encoded by IGU_RS29610 or IGU_RS30560 or WP_001230826.1 or WP_000279912.1 or IGU_RS33140 or WP_000487722.1 or WP_000996548.1 or IGU_RS11420 or WP_000723125.1. MetaNetX MNXR55978.
- Phosphoenolpyruvate + UDP-N-acetyl-alpha-D-glucosamine(2-) <-> phosphate + UDP-N-acetyl-3-O-(1-carboxyvinyl)-D-glucosamine in the cytosol. UDP-N-acetylglucosamine 1-carboxyvinyltransferase (EC 2.5.1.7), encoded by WP_000411274.1 or IGU_RS29725 or WP_000413254.1 or IGU_RS29970. MetaNetX MNXR55980.
- N-acetyl-D-glucosamine 6-phosphate(2-) + H2O -> Acetate + D-Glucosamine 6-phosphate in the cytosol. N-Acetylglucosamine-6-Phosphate Deacetylase (EC 3.5.1.25), encoded by WP_001987227.1 or IGU_RS22210. Rhea 22939; KEGG R02059; MetaNetX MNXR95528.
- D-Glucosamine 6-phosphate + H2O -> D-Fructose 6-phosphate + Ammonium in the cytosol. Glucosamine-6-Phosphate Deaminase (EC 3.5.99.6), encoded by IGU_RS22205 or WP_001024212.1. Rhea 12175; KEGG R00765; MetaNetX MNXR99905.
- D-Fructose 6-phosphate + L-glutamine -> D-Glucosamine 6-phosphate + L-glutamate in the cytosol. Glutamine-Fructose-6-Phosphate Transaminase (EC 2.6.1.16), encoded by 1053215.3.148.peg. MetaNetX MNXR100107.
- CDPglucose -> CDP-4-dehydro-6-deoxy-D-glucose + H2O in the cytosol. CDPglucose 4,6-hydro-lyase (EC 4.2.1.45), encoded by (IGU_RS11430 or IGU_RS19125) or (IGU_RS19925 or WP_000416941.1). MetaNetX MNXR15051.
- UDP-glucosamine <-> UDP-galactosamine in the cytosol. UDPglucosamine 4-epimerase, encoded by WP_000723125.1 or IGU_RS33140 or WP_000487722.1 or WP_000996548.1 or IGU_RS11420 or WP_000279912.1 or IGU_RS29610 or IGU_RS30560 or WP_001230826.1.

Genes: IGU_RS22385, WP_001046079.1, WP_001987227.1, IGU_RS22210, IGU_RS11430, IGU_RS19125, IGU_RS19925, WP_000416941.1, WP_000723125.1, IGU_RS33140, WP_000487722.1, WP_000996548.1, IGU_RS11420, WP_000279912.1, IGU_RS29610, IGU_RS30560, WP_001230826.1, IGU_RS22205, WP_001024212.1, 1053215.3.148.peg, IGU_RS16850, IGU_RS30415, WP_001088932.1, WP_000140145.1, IGU_RS29295, WP_000411274.1, IGU_RS29725, WP_000413254.1, IGU_RS29970, 1053215.3.39_5_4.peg